One subsystem of 699034.5 (emmamglass/PATHGENN), a genome-scale metabolic model of Clostridioides difficile BI1: 3 reactions and 4 genes.
The model file names no subsystems; reactions are grouped by the subsystem or pathway that their identifiers have in BiGG, VMH, KEGG or MetaCyc, so a group may be only a fragment of its pathway.
The model names genes by KEGG entries, such as kphy:AOZ06_24390. These are probably homologs, not this organism's own genes.

1. 4-isopropenyl-7-methyloxepan-2-one lactonohydrolase, EC 3.1.1.83
   (4S,7R)-4-Isopropenyl-7-methyl-2-oxo-oxepanone + H2O -> (3S)-6-Hydroxy-3-isopropenyl-heptanoate + H+  (cytosol)
   Genes: kphy:AOZ06_24390 or lmoi:VV02_16325

2. Perillyl-alcohol:NAD+ oxidoreductase, EC 1.1.1.144
   Perillyl alcohol + NAD <-> Perillaldehyde + NADH + H+  (cytosol)
   Genes: ag:AAC25032

3. Aldehyde:NAD+ oxidoreductase, EC 1.2.1.3
   Perillaldehyde + H2O + NAD <-> Perillic acid + NADH + 2 H+  (cytosol)
   Genes: cdc:CD196_2070

Subsystem: Limonene and pinene degradation